Pentose phosphate pathway in an organism or community that the file does not name
Subsystem of 1496.2542.PATRIC.KEGGprot.bhi (csbl/cdifficile_diet_interactions), a genome-scale metabolic model of an organism or community that the file does not name. It holds 16 reactions and 33 genes.
The model file names no subsystems; reactions are grouped by the subsystem or pathway that their identifiers have in BiGG, VMH, KEGG or MetaCyc, so a group may be only a fragment of its pathway.
The model names genes by KEGG entries, such as metz:METMT2_0695. These are probably homologs, not this organism's own genes.

1. D-Arabino-Hex-3-Ulose-6-Phosphate Isomerase, EC 5.3.1.27
   D-arabino-6-Phospho-hex-3-ulose <-> 6-O-phosphonato-beta-D-fructofuranose  (cytosol)
   Genes: metz:METMT2_0695 or mfv:Mfer_1158 or ast:Asulf_00165

2. D-Fructose 6-phosphate:D-glyceraldehyde-3-phosphate glycolaldehyde transferase, EC 2.2.1.1
   D-Xylulose5-phosphate + D-Erythrose4-phosphate <-> Glyceraldehyde3-phosphate + 6-O-phosphonato-beta-D-fructofuranose  (cytosol)
   Genes: cdf:CD630_34590 or cdf:CD630_34600 or cdf:CD630_23220 or apv:Apar_0129 or cdf:CD630_23210 or rfa:A3L23_04943

3. Transketolase, EC 2.2.1.1
   D-Xylulose5-phosphate + alpha-D-Ribose 5-phosphate <-> Sedoheptulose7-phosphate + Glyceraldehyde3-phosphate  (cytosol)
   Genes: cdf:CD630_34590 or cdf:CD630_34600 or cdf:CD630_23220 or apv:Apar_0129 or cdf:CD630_23210 or rfa:A3L23_04943

4. Transaldolase, EC 2.2.1.2
   Glyceraldehyde3-phosphate + Sedoheptulose7-phosphate <-> D-fructose-6-phosphate + D-Erythrose4-phosphate  (cytosol)
   Genes: cdc:CD196_2172 or jeh:EJN90_09355 or pbq:C3V37_00130

5. 2-Dehydro-3-Deoxy-D-Gluconate-6-Phosphate D-Glyceraldehyde-3-Phosphate-Lyase, EC 4.1.2.-, 4.1.2.14
   2-Keto-3-deoxy-6-phosphogluconate <-> Pyruvate + Glyceraldehyde3-phosphate  (cytosol)
   Genes: cdc:CD196_3441 or str:Sterm_0677

6. 2-Deoxy-D-Ribose-5-Phosphate Acetaldehyde-Lyase (D-Glyceraldehyde-3-Phosphate-Forming), EC 4.1.2.4
   deoxyribose-5-phosphate <-> Acetaldehyde + Glyceraldehyde3-phosphate  (cytosol)
   Genes: cdf:CD630_15020

7. ATP:(R)-glycerate 2-phosphotransferase, EC 2.7.1.-, 2.7.1.165, 2.7.1.31
   Glycerate + ATP <-> 2-Phospho-D-glycerate + ADP + H+  (cytosol)
   Genes: cdc:CD196_2876 or caer:CSV91_07250

8. Phosphoglucomutase, EC 5.4.2.2, 5.4.2.7
   Ribose 1-phosphate <-> alpha-D-Ribose 5-phosphate  (cytosol)
   Genes: salx:SALLE_v1c03860 or cdc:CD196_1083 or cdc:CD196_1499 or cdc:CD196_2621

9. 2-Deoxy-D-ribose 1-phosphate 1,5-phosphomutase, EC 5.4.2.7
   deoxyribose-1-phosphate <-> deoxyribose-5-phosphate  (cytosol)
   Genes: cdc:CD196_1083

10. Deoxyribokinase, EC 2.7.1.15
   ADP + H+ + deoxyribose-5-phosphate <-> Thyminose + ATP  (cytosol)
   Genes: cdc:CD196_0315 or mbj:KQ51_01759 or pvl:AOB99_08105

11. ATP:2-dehydro-3-deoxy-D-gluconate 6-phosphotransferase, EC 2.7.1.45
   ATP + 2-keto-3-deoxygluconate <-> 2-Dehydro-3-deoxy-D-galactonate 6-phosphate + ADP + H+  (cytosol)
   Genes: cdc:CD196_3453

12. Ribokinase, EC 2.7.1.15
   ATP + D-Ribose <-> ADP + H+ + ribose-5-phosphate  (cytosol)
   Genes: cdc:CD196_0315 or mbj:KQ51_01759 or pvl:AOB99_08105

13. 5-phosphoribose pyrophosphorylase, EC 2.7.6.1
   ATP + ribose-5-phosphate <-> AMP + H+ + PRPP  (cytosol)
   Genes: cdf:CD630_35140

14. 5-phosphoribose isomerase, EC 5.3.1.6
   ribose-5-phosphate <-> D-Ribulose5-phosphate  (cytosol)
   Genes: hor:Hore_17930 or cdf:CD630_23200 or cdf:CD630_34800

15. Erythrose-4-Phosphate Epimerase, EC 5.1.3.1
   D-Ribulose5-phosphate <-> D-Xylulose5-phosphate  (cytosol)
   Genes: cdf:CD630_23190 or cdf:CD630_25750 or ciu:G4D55_19145

16. Phosphogluconate Dehydrogenase (Decarboxylating), EC 1.1.1.351, 1.1.1.44
   6-Phospho-D-gluconate + NADP <-> NADPH + CO2 + D-Ribulose5-phosphate  (cytosol)
   Genes: mkr:MKOR_00050

Genes: metz:METMT2_0695, mfv:Mfer_1158, ast:Asulf_00165, cdf:CD630_34590, cdf:CD630_34600, cdf:CD630_23220, apv:Apar_0129, cdf:CD630_23210, rfa:A3L23_04943, cdf:CD630_23190, cdf:CD630_25750, ciu:G4D55_19145, cdc:CD196_2172, jeh:EJN90_09355, pbq:C3V37_00130, cdc:CD196_2876, caer:CSV91_07250, salx:SALLE_v1c03860, cdc:CD196_1083, cdc:CD196_1499, cdc:CD196_2621, cdc:CD196_3441, str:Sterm_0677, cdc:CD196_3453, cdc:CD196_0315, mbj:KQ51_01759, pvl:AOB99_08105, mkr:MKOR_00050, cdf:CD630_35140, cdf:CD630_15020, hor:Hore_17930, cdf:CD630_23200, cdf:CD630_34800